One subsystem of EMBL GEMs Lactobacillus equicursoris DSM 19284 JCM 14600 CIP 110162, a genome-scale metabolic model of Lactobacillus equicursoris DSM 19284 JCM 14600 CIP 110162: 59 reactions and 39 genes.
The model file names no subsystems; reactions are grouped by the subsystem or pathway that their identifiers have in BiGG, VMH, KEGG or MetaCyc, so a group may be only a fragment of its pathway.

- D-Ribulose 5-phosphate → 3,4-dihydroxy-2-butanone 4-phosphate + Formate + H+ in the cytosol. 3,4-Dihydroxy-2-butanone-4-phosphate synthase (EC 4.1.99.12), encoded by WP_008460880.1.
- 4-(1-D-Ribitylamino)-5-aminouracil + 3,4-dihydroxy-2-butanone 4-phosphate → 6,7-Dimethyl-8-(1-D-ribityl)lumazine + 2 H2O + Phosphate in the cytosol. Riboflavin synthase (EC 2.5.1.78), encoded by WP_008460882.1 or (WP_008460878.1 and WP_008460882.1).
- 2 6,7-Dimethyl-8-(1-D-ribityl)lumazine → 4-(1-D-Ribitylamino)-5-aminouracil + Riboflavin in the cytosol. Riboflavin synthase (EC 2.5.1.9), encoded by WP_008460882.1 or (WP_008460878.1 and WP_008460882.1).
- ATP + Riboflavin → ADP + FMN + H+ in the cytosol. Riboflavin kinase (EC 2.7.1.26), encoded by WP_008459903.1.
- ATP + FMN + H+ → FAD + Diphosphate in the cytosol. FMN adenylyltransferase (EC 2.7.7.2), encoded by WP_008459903.1.
- ATP + Dihydropteroate + L-Glutamate → ADP + 7,8-Dihydrofolate + H+ + Phosphate in the cytosol. Dihydrofolate synthase (EC 6.3.2.17), encoded by WP_009558510.1.
- 7,8-Dihydrofolate + H+ + NADPH ⇌ NADP+ + 5,6,7,8-Tetrahydrofolate in the cytosol. Dihydrofolate reductase (EC 1.5.1.3), encoded by WP_008463741.1.
- Glyceraldehyde 3-phosphate + H+ + Pyruvate → CO2 + 1-deoxy-D-xylulose 5-phosphate in the cytosol. 1-deoxy-D-xylulose 5-phosphate synthase (EC 2.2.1.7), encoded by WP_008460961.1.
- ATP + Dehydroglycine + 1-deoxy-D-xylulose 5-phosphate + H+ + IscS with bound sulfur + NADPH → 4-Methyl-5-(2-phosphoethyl)-thiazole + AMP + CO2 + 2 H2O + IscS sulfur acceptor protein + NADP+ + Diphosphate in the cytosol. Thiazole phosphate synthesis, no gene assigned.
- 2-Methyl-4-amino-5-hydroxymethylpyrimidine diphosphate + 4-Methyl-5-(2-phosphoethyl)-thiazole + H+ → Diphosphate + Thiamin monophosphate in the cytosol. Thiamine-phosphate diphosphorylase (EC 2.5.1.3), no gene assigned.
- ATP + Thiamin monophosphate → ADP + Thiamine diphosphate in the cytosol. Thiamine-phosphate kinase (EC 2.7.4.16), no gene assigned.
- L-Cysteine + IscS sulfur acceptor protein → L-Alanine + IscS with bound sulfur in the cytosol. ISC Cysteine desulfuration, encoded by WP_008459982.1 or WP_008461177.1.
- Oxidized glutathione + H+ + NADPH ⇌ 2 Reduced glutathione + NADP+ in the cytosol. Glutathione oxidoreductase (EC 1.8.1.7), encoded by WP_039943636.1.
- GTP + H2O → 2-Amino-4-hydroxy-6-(erythro-1,2,3-trihydroxypropyl)dihydropteridine triphosphate + Formate + H+ in the cytosol. GTP cyclohydrolase I (EC 3.5.4.16), no gene assigned.
- 2-Amino-4-hydroxy-6-(erythro-1,2,3-trihydroxypropyl)dihydropteridine triphosphate + H2O → Dihydroneopterin monophosphate + H+ + Diphosphate in the cytosol. Dihydroneopterin triphosphate pyrophosphatase (EC 3.6.1.67), encoded by WP_008460887.1 or WP_008461377.1 or WP_056945381.1.
- Dihydroneopterin monophosphate + H2O → Dihydroneopterin + Phosphate in the cytosol. Dihydroneopterin monophosphate dephosphorylase (EC 3.6.1.-), encoded by WP_008460887.1 or WP_008461377.1.
- GTP + 3 H2O → 2,5-Diamino-6-(ribosylamino)-4-(3H)-pyrimidinone 5'-phosphate + Formate + 2 H+ + Diphosphate in the cytosol. GTP cyclohydrolase II (25drapp) (EC 3.5.4.25), encoded by WP_008460880.1.
- 2,5-Diamino-6-(ribosylamino)-4-(3H)-pyrimidinone 5'-phosphate + H+ + H2O → 5-Amino-6-(5'-phosphoribosylamino)uracil + Ammonium in the cytosol. Diaminohydroxyphosphoribosylaminopryrimidine deaminase (25drapp) (EC 3.5.4.26), encoded by WP_008460876.1.
- 5-Amino-6-(5'-phosphoribosylamino)uracil + H+ + NADPH → 5-Amino-6-(5'-phosphoribitylamino)uracil + NADP+ in the cytosol. 5-amino-6-(5-phosphoribosylamino)uracil reductase (EC 1.1.1.193), encoded by WP_008460876.1.
- 5-Amino-6-(5'-phosphoribitylamino)uracil + H2O → 4-(1-D-Ribitylamino)-5-aminouracil + Phosphate in the cytosol. Pyrimidine phosphatase (EC 3.1.3.-), no gene assigned.
- ATP + GTP → AMP + Guanosine 3'-diphosphate 5'-triphosphate + H+ in the cytosol. GTP diphosphokinase (EC 2.7.6.5), encoded by WP_008461642.1 or WP_008463303.1.
- Guanosine 3'-diphosphate 5'-triphosphate + H2O → GTP + Diphosphate in the cytosol. Guanosine 3'-diphosphate 5'-triphosphate 3'-diphosphatase (EC 3.1.7.2), no gene assigned.
- 4-Amino-5-hydroxymethyl-2-methylpyrimidine + ATP → 4-Amino-2-methyl-5-phosphomethylpyrimidine + ADP + H+ in the cytosol. Hydroxymethylpyrimidine kinase (ATP) (EC 2.7.1.49), encoded by WP_008460359.1.
- 4-Amino-2-methyl-5-phosphomethylpyrimidine + ATP → 2-Methyl-4-amino-5-hydroxymethylpyrimidine diphosphate + ADP in the cytosol. Phosphomethylpyrimidine kinase (EC 2.7.4.7), encoded by WP_008460359.1.
- 2-Methyl-4-amino-5-hydroxymethylpyrimidine diphosphate + H2O → 4-Amino-2-methyl-5-phosphomethylpyrimidine + H+ + Phosphate in the cytosol. 2-Methyl-4-amino-5-hydroxymethylpyrimidine diphosphatase, encoded by WP_008460520.1 or WP_008461064.1.
- Chorismate ⇌ Isochorismate in the cytosol. Isochorismate synthase (EC 5.4.4.2), no gene assigned.
- Isopentenyl diphosphate ⇌ Dimethylallyl diphosphate in the cytosol. Isopentenyl-diphosphate D-isomerase (EC 5.3.3.2), encoded by WP_008463041.1.
- Dimethylallyl diphosphate + Isopentenyl diphosphate → Geranyl diphosphate + Diphosphate in the cytosol. Dimethylallyltranstransferase (EC 2.5.1.1), encoded by WP_056945332.1.
- Geranyl diphosphate + Isopentenyl diphosphate → Farnesyl diphosphate + Diphosphate in the cytosol. Geranyltranstransferase (EC 2.5.1.10), encoded by WP_056945332.1.
- Farnesyl diphosphate + 5 Isopentenyl diphosphate → All-trans-Octaprenyl diphosphate + 5 Diphosphate in the cytosol. Octaprenyl pyrophosphate synthase (EC 2.5.1.90), no gene assigned.
- 1,4-Dihydroxy-2-naphthoate + H+ + All-trans-Octaprenyl diphosphate → 2-Demethylmenaquinol 8 + CO2 + Diphosphate in the cytosol. 1,4-dihydroxy-2-naphthoate octaprenyltransferase (EC 2.5.1.74), no gene assigned.
- 2-Demethylmenaquinol 8 + S-Adenosyl-L-methionine → S-Adenosyl-L-homocysteine + H+ + Menaquinol 8 in the cytosol. S-adenosylmethione:2-demthylmenaquinole methyltransferase (menaquinone 8) (EC 2.1.1.163), encoded by WP_008461896.1.
- 3-Methyl-2-oxobutanoate + H2O + 5,10-Methylenetetrahydrofolate → 2-Dehydropantoate + 5,6,7,8-Tetrahydrofolate in the cytosol. 3-methyl-2-oxobutanoate hydroxymethyltransferase (EC 2.1.2.11), no gene assigned.
- 2-Dehydropantoate + H+ + NADPH → NADP+ + (R)-Pantoate in the cytosol. 2-dehydropantoate 2-reductase (EC 1.1.1.169), no gene assigned.
- Beta-Alanine + ATP + (R)-Pantoate → AMP + H+ + (R)-Pantothenate + Diphosphate in the cytosol. Pantothenate synthase (EC 6.3.2.1), encoded by WP_008461292.1.
- ATP + (R)-Pantothenate → D-4'-Phosphopantothenate + ADP + H+ in the cytosol. Pantothenate kinase (EC 2.7.1.33), encoded by WP_008460501.1 or WP_008460904.1.
- H2O + NAD+ → AMP + 2 H+ + NMN in the cytosol. NAD diphosphatase (EC 3.6.1.9), encoded by WP_008460311.1.
- ATP + H+ + NMN → NAD+ + Diphosphate in the cytosol. Nicotinamide-nucleotide adenylyltransferase (EC 2.7.7.18), encoded by WP_008459458.1 or WP_008462410.1.
- ATP + NAD+ → ADP + H+ + NADP+ in the cytosol. NAD kinase (EC 2.7.1.23), encoded by WP_054667654.1.
- H2O + NADP+ → NAD+ + Phosphate in the cytosol. NADP phosphatase (EC 3.1.3.-), no gene assigned.
- ATP + Deamino-NAD+ + Ammonium → AMP + H+ + NAD+ + Diphosphate in the cytosol. NAD synthase (nh3) (EC 6.3.1.5), encoded by WP_008460698.1.
- H2O + Nicotinamide → Nicotinate + Ammonium in the cytosol. Nicotinamidase (EC 3.5.1.19), encoded by WP_008462118.1.
- N-((R)-4-Phosphopantothenoyl)-L-cysteine + H+ → CO2 + Pantetheine 4'-phosphate in the cytosol. Phosphopantothenoylcysteine decarboxylase (EC 4.1.1.36), encoded by WP_008461383.1.
- ATP + H+ + Pantetheine 4'-phosphate → Dephospho-CoA + Diphosphate in the cytosol. Pantetheine-phosphate adenylyltransferase (EC 2.7.7.3), encoded by WP_008463708.1.
- ATP + Dephospho-CoA → ADP + CoA + H+ in the cytosol. Dephospho-CoA kinase (EC 2.7.1.24), encoded by WP_039942964.1.
- 2-Succinyl-6-hydroxy-2,4-cyclohexadiene-1-carboxylate → H2O + O-Succinylbenzoate in the cytosol. O-succinylbenzoate-CoA synthase (EC 4.2.1.113), no gene assigned.
- ATP + CoA + O-Succinylbenzoate → AMP + Diphosphate + O-Succinylbenzoyl-CoA in the cytosol. O-succinylbenzoate-CoA ligase (EC 6.2.1.26), no gene assigned.
- O-Succinylbenzoyl-CoA → CoA + 1,4-Dihydroxy-2-naphthoate in the cytosol. Naphthoate synthase (EC 4.1.3.36), no gene assigned.
- ATP + Thiamin → ADP + H+ + Thiamin monophosphate in the cytosol. Thiamine kinase (EC 2.7.1.89), no gene assigned.
- S-Adenosyl-L-methionine + NADPH + L-Tyrosine → P-Cresol + 5'-Deoxyadenosine + Dehydroglycine + H+ + L-Methionine + NADP+ in the cytosol. Tyrosine lyase (EC 4.1.99.19), no gene assigned.
- 5'-Deoxyadenosine + H2O → 5'-deoxyribose + Adenine in the cytosol. 5'-deoxyadenosine nuclosidase, encoded by WP_008461176.1.
- 4-Hydroxy-L-threonine + ATP → ADP + H+ + O-Phospho-4-hydroxy-L-threonine in the cytosol. 4-Hydroxy-L-threonine kinase (EC 2.7.1), no gene assigned.
- H2O + O-Phospho-4-hydroxy-L-threonine → 4-Hydroxy-L-threonine + Phosphate in the cytosol. 4-Hydroxy-L-threonine synthase (EC 4.2.3.1), encoded by WP_008460765.1.
- H2O + Pyridoxamine 5'-phosphate → Phosphate + Pyridoxamine in the cytosol. Hypothetical enyme (EC 3.1.3.74), encoded by WP_008461578.1.
- ATP + Pyridoxamine → ADP + H+ + Pyridoxamine 5'-phosphate in the cytosol. Pyridoxamine kinase (EC 2.7.1.35), encoded by WP_008460359.1.
- H2O + Pyridoxine 5'-phosphate → Phosphate + Pyridoxine in the cytosol. Pyridoxine 5-phosphate phosphatase (EC 3.1.3.74), encoded by WP_008461578.1 or WP_008461731.1.
- ATP + Pyridoxine → ADP + H+ + Pyridoxine 5'-phosphate in the cytosol. Pyridoxine kinase (EC 2.7.1.35), encoded by WP_008460359.1.
- ATP + Pyridoxal → ADP + H+ + Pyridoxal 5'-phosphate in the cytosol. Pyridoxal kinase (EC 2.7.1.35), encoded by WP_008460359.1.
- H2O + Pyridoxal 5'-phosphate → Phosphate + Pyridoxal in the cytosol. Pyridoxal 5-phosphate phosphatase (EC 3.1.3.74), encoded by WP_008460520.1 or WP_008461578.1 or WP_008461731.1 or WP_008461755.1.

Genes: WP_008460520.1, WP_008461064.1, WP_008460765.1, WP_008461176.1, WP_008461896.1, WP_008460876.1, WP_008460880.1, WP_008463741.1, WP_009558510.1, WP_056945332.1, WP_008460887.1, WP_008461377.1, WP_056945381.1, WP_039942964.1, WP_008460961.1, WP_008459903.1, WP_039943636.1, WP_008461642.1, WP_008463303.1, WP_008460359.1, WP_008461578.1, WP_008459982.1, WP_008461177.1, WP_008463041.1, WP_008460311.1, WP_054667654.1, WP_008460698.1, WP_008459458.1, WP_008462410.1, WP_008462118.1, WP_008461292.1, WP_008461731.1, WP_008460501.1, WP_008460904.1, WP_008461383.1, WP_008463708.1, WP_008461755.1, WP_008460882.1, WP_008460878.1

Subsystem: Cofactor and Prosthetic Group Biosynthesis